A KEGG organism pathway
Organism: Bordetella avium (Prokaryotes > Bacteria > Betaproteobacteria > Bordetella)
Genes are placed on KEGG's reference pathway by orthology. The organism may not use every step.

[Reaction sequence 1]
1. Pyruvate => (S)-2-Acetolactate. (S)-2-Acetolactate + CO2 <=> 2 Pyruvate (R00226, EC 2.2.1.6). Catalysed by acetolactate synthase I/II/III large subunit: BAV0899, ilvB (BAV0902), BAV0961, ilvG (BAV1880), ilvI1 (BAV2673), ilvI2 (BAV3387); acetolactate synthase I/III small subunit: ilvH (BAV2672).
2. (S)-2-Acetolactate <=> 3-Hydroxy-3-methyl-2-oxobutanoic acid (R05071, EC 1.1.1.86). Catalysed by ketol-acid reductoisomerase: ilvC (BAV2671).
3. 3-Hydroxy-3-methyl-2-oxobutanoic acid => (R)-2,3-Dihydroxy-3-methylbutanoate. (R)-2,3-Dihydroxy-3-methylbutanoate + NADP+ <=> 3-Hydroxy-3-methyl-2-oxobutanoic acid + NADPH + H+ (R04440, EC 1.1.1.86). Catalysed by ketol-acid reductoisomerase: ilvC.
  Alternative to steps 2-3: (S)-2-Acetolactate => (R)-2,3-Dihydroxy-3-methylbutanoate. (R)-2,3-Dihydroxy-3-methylbutanoate + NADP+ <=> (S)-2-Acetolactate + NADPH + H+ (R04439, EC 1.1.1.86). Catalysed by ketol-acid reductoisomerase: ilvC.
4. (R)-2,3-Dihydroxy-3-methylbutanoate => 3-Methyl-2-oxobutanoic acid. (R)-2,3-Dihydroxy-3-methylbutanoate <=> 3-Methyl-2-oxobutanoic acid + H2O (R04441, EC 4.2.1.9). Catalysed by dihydroxy-acid dehydratase: ilvD (BAV0317).
5. 3-Methyl-2-oxobutanoic acid <=> L-Valine. L-Valine + 2-Oxoglutarate <=> 3-Methyl-2-oxobutanoic acid + L-Glutamate (R01214, EC 2.6.1.42). Catalysed by branched-chain amino acid aminotransferase: ilvE (BAV0746), ilvE (BAV1085).
6. New starting compound: 2-Oxobutanoate => (S)-2-Aceto-2-hydroxybutanoate. Pyruvate + 2-Oxobutanoate <=> (S)-2-Aceto-2-hydroxybutanoate + CO2 (R08648, EC 2.2.1.6). Catalysed by acetolactate synthase I/II/III large subunit: BAV0899, ilvB, BAV0961, ilvG, ilvI1, ilvI2; acetolactate synthase I/III small subunit: ilvH.
7. (S)-2-Aceto-2-hydroxybutanoate <=> (R)-3-Hydroxy-3-methyl-2-oxopentanoate (R05069, EC 1.1.1.86). Catalysed by ketol-acid reductoisomerase: ilvC.
8. (R)-3-Hydroxy-3-methyl-2-oxopentanoate => (R)-2,3-Dihydroxy-3-methylpentanoate. (R)-2,3-Dihydroxy-3-methylpentanoate + NADP+ <=> (R)-3-Hydroxy-3-methyl-2-oxopentanoate + NADPH + H+ (R05068, EC 1.1.1.86). Catalysed by ketol-acid reductoisomerase: ilvC.
9. (R)-2,3-Dihydroxy-3-methylpentanoate => (S)-3-Methyl-2-oxopentanoic acid. (R)-2,3-Dihydroxy-3-methylpentanoate <=> (S)-3-Methyl-2-oxopentanoic acid + H2O (R05070, EC 4.2.1.9). Catalysed by dihydroxy-acid dehydratase: ilvD.
10. (S)-3-Methyl-2-oxopentanoic acid <=> L-Isoleucine. L-Isoleucine + 2-Oxoglutarate <=> (S)-3-Methyl-2-oxopentanoic acid + L-Glutamate (R02199, EC 2.6.1.42). Catalysed by branched-chain amino acid aminotransferase: ilvE.

[Reaction sequence 2]
1. L-Aspartate => 4-Phospho-L-aspartate. ATP + L-Aspartate <=> ADP + 4-Phospho-L-aspartate (R00480, EC 2.7.2.4). Catalysed by aspartate kinase: ask (BAV2558).
2. 4-Phospho-L-aspartate => L-Aspartate 4-semialdehyde. L-Aspartate 4-semialdehyde + Orthophosphate + NADP+ <=> 4-Phospho-L-aspartate + NADPH + H+ (R02291, EC 1.2.1.11). Catalysed by aspartate-semialdehyde dehydrogenase: asd (BAV2267).
3. L-Aspartate 4-semialdehyde => (2S,4S)-4-Hydroxy-2,3,4,5-tetrahydrodipicolinate. L-Aspartate 4-semialdehyde + Pyruvate <=> (2S,4S)-4-Hydroxy-2,3,4,5-tetrahydrodipicolinate + H2O (R10147, EC 4.3.3.7). Catalysed by 4-hydroxy-tetrahydrodipicolinate synthase: dapA1 (BAV0110), BAV0681, dapA2 (BAV2594), dapA3 (BAV2708).
4. (2S,4S)-4-Hydroxy-2,3,4,5-tetrahydrodipicolinate => 2,3,4,5-Tetrahydrodipicolinate. 2,3,4,5-Tetrahydrodipicolinate + NAD+ + H2O <=> (2S,4S)-4-Hydroxy-2,3,4,5-tetrahydrodipicolinate + NADH + H+ (R04198, EC 1.17.1.8). Catalysed by 4-hydroxy-tetrahydrodipicolinate reductase: dapB (BAV2726). Alternatively: 2,3,4,5-Tetrahydrodipicolinate + NADP+ + H2O <=> (2S,4S)-4-Hydroxy-2,3,4,5-tetrahydrodipicolinate + NADPH + H+ (R04199, EC 1.17.1.8). Catalysed by 4-hydroxy-tetrahydrodipicolinate reductase: dapB.
5. 2,3,4,5-Tetrahydrodipicolinate => N-Succinyl-2-L-amino-6-oxoheptanedioate. Succinyl-CoA + 2,3,4,5-Tetrahydrodipicolinate + H2O <=> CoA + N-Succinyl-2-L-amino-6-oxoheptanedioate (R04365, EC 2.3.1.117). Catalysed by 2,3,4,5-tetrahydropyridine-2,6-dicarboxylate N-succinyltransferase: dapD (BAV1421).
6. N-Succinyl-2-L-amino-6-oxoheptanedioate => N-Succinyl-LL-2,6-diaminoheptanedioate. N-Succinyl-LL-2,6-diaminoheptanedioate + 2-Oxoglutarate <=> N-Succinyl-2-L-amino-6-oxoheptanedioate + L-Glutamate (R04475, EC 2.6.1.17). Catalysed by acetylornithine/N-succinyldiaminopimelate aminotransferase: argD (BAV2111), argM (BAV3374); N-succinyldiaminopimelate aminotransferase: dapC (BAV1422).
7. N-Succinyl-LL-2,6-diaminoheptanedioate => LL-2,6-Diaminoheptanedioate. N-Succinyl-LL-2,6-diaminoheptanedioate + H2O <=> Succinate + LL-2,6-Diaminoheptanedioate (R02734, EC 3.5.1.18). Catalysed by succinyl-diaminopimelate desuccinylase: dapE (BAV1420).
8. LL-2,6-Diaminoheptanedioate <=> meso-2,6-Diaminoheptanedioate (R02735, EC 5.1.1.7). Catalysed by diaminopimelate epimerase: dapF (BAV0155).
9. meso-2,6-Diaminoheptanedioate => L-Lysine. meso-2,6-Diaminoheptanedioate <=> L-Lysine + CO2 (R00451, EC 4.1.1.20). Catalysed by diaminopimelate decarboxylase: lysA (BAV0070).

[Reaction sequence 3]
1. 5-Phospho-alpha-D-ribose 1-diphosphate => 1-(5-Phospho-D-ribosyl)-ATP. 1-(5-Phospho-D-ribosyl)-ATP + Diphosphate <=> ATP + 5-Phospho-alpha-D-ribose 1-diphosphate (R01071, EC 2.4.2.17). Catalysed by ATP phosphoribosyltransferase: hisG (BAV3313); ATP phosphoribosyltransferase regulatory subunit: hisZ (BAV2334).
2. 1-(5-Phospho-D-ribosyl)-ATP => Phosphoribosyl-AMP. 1-(5-Phospho-D-ribosyl)-ATP + H2O <=> Phosphoribosyl-AMP + Diphosphate (R04035, EC 3.6.1.31). Catalysed by phosphoribosyl-ATP pyrophosphohydrolase: hisE (BAV3321).
3. Phosphoribosyl-AMP => 5-(5-Phospho-D-ribosylaminoformimino)-1-(5-phosphoribosyl)-imidazole-4-carboxamide. Phosphoribosyl-AMP + H2O <=> 5-(5-Phospho-D-ribosylaminoformimino)-1-(5-phosphoribosyl)-imidazole-4-carboxamide (R04037, EC 3.5.4.19). Catalysed by phosphoribosyl-AMP cyclohydrolase: hisI (BAV3320).
4. 5-(5-Phospho-D-ribosylaminoformimino)-1-(5-phosphoribosyl)-imidazole-4-carboxamide <=> N-(5'-Phospho-D-1'-ribulosylformimino)-5-amino-1-(5''-phospho-D-ribosyl)-4-imidazolecarboxamide (R04640, EC 5.3.1.16). Catalysed by phosphoribosylformimino-5-aminoimidazole carboxamide ribotide isomerase: hisA (BAV3318).
5. N-(5'-Phospho-D-1'-ribulosylformimino)-5-amino-1-(5''-phospho-D-ribosyl)-4-imidazolecarboxamide => D-erythro-1-(Imidazol-4-yl)glycerol 3-phosphate. N-(5'-Phospho-D-1'-ribulosylformimino)-5-amino-1-(5''-phospho-D-ribosyl)-4-imidazolecarboxamide + L-Glutamine <=> D-erythro-1-(Imidazol-4-yl)glycerol 3-phosphate + 1-(5'-Phosphoribosyl)-5-amino-4-imidazolecarboxamide + L-Glutamate (R04558, EC 4.3.2.10). Catalysed by imidazole glycerol-phosphate synthase subunit HisF: hisF (BAV3319); imidazole glycerol-phosphate synthase subunit HisH: hisH (BAV3317).
6. D-erythro-1-(Imidazol-4-yl)glycerol 3-phosphate => 3-(Imidazol-4-yl)-2-oxopropyl phosphate. D-erythro-1-(Imidazol-4-yl)glycerol 3-phosphate <=> 3-(Imidazol-4-yl)-2-oxopropyl phosphate + H2O (R03457, EC 4.2.1.19). Catalysed by imidazoleglycerol-phosphate dehydratase: hisB (BAV3316).
7. 3-(Imidazol-4-yl)-2-oxopropyl phosphate => L-Histidinol phosphate. L-Histidinol phosphate + 2-Oxoglutarate <=> 3-(Imidazol-4-yl)-2-oxopropyl phosphate + L-Glutamate (R03243, EC 2.6.1.9). Catalysed by histidinol-phosphate aminotransferase: hisC1 (BAV1350), hisC2 (BAV2339), hisC3 (BAV3315).
8. L-Histidinol phosphate => L-Histidinol. L-Histidinol phosphate + H2O <=> L-Histidinol + Orthophosphate (R03013, EC 3.1.3.15). Catalysed by histidinol-phosphatase: BAV0721.
9. L-Histidinol => L-Histidinal. L-Histidinol + NAD+ <=> L-Histidinal + NADH + H+ (R03012, EC 1.1.1.23). Catalysed by histidinol dehydrogenase: hisD (BAV3314).
10. L-Histidinal => L-Histidine. L-Histidinal + H2O + NAD+ <=> L-Histidine + NADH + H+ (R01163, EC 1.1.1.23). Catalysed by histidinol dehydrogenase: hisD.

[Reaction sequence 4]
1. Phosphoenolpyruvate + D-Erythrose 4-phosphate => 2-Dehydro-3-deoxy-D-arabino-heptonate 7-phosphate. Phosphoenolpyruvate + D-Erythrose 4-phosphate + H2O <=> 2-Dehydro-3-deoxy-D-arabino-heptonate 7-phosphate + Orthophosphate (R01826, EC 2.5.1.54). Catalysed by 3-deoxy-7-phosphoheptulonate synthase: aroG1 (BAV1620), aroG2 (BAV2153).
2. 2-Dehydro-3-deoxy-D-arabino-heptonate 7-phosphate => 3-Dehydroquinate. 2-Dehydro-3-deoxy-D-arabino-heptonate 7-phosphate <=> 3-Dehydroquinate + Orthophosphate (R03083, EC 4.2.3.4). Catalysed by 3-dehydroquinate synthase: aroB (BAV0074).
3. 3-Dehydroquinate => 3-Dehydroshikimate. 3-Dehydroquinate <=> 3-Dehydroshikimate + H2O (R03084, EC 4.2.1.10). Catalysed by 3-dehydroquinate dehydratase II: aroQ (BAV2998).
4. 3-Dehydroshikimate => Shikimate. Shikimate + NADP+ <=> 3-Dehydroshikimate + NADPH + H+ (R02413, EC 1.1.1.25). Catalysed by shikimate dehydrogenase: aroE (BAV3004).
5. Shikimate => Shikimate 3-phosphate. ATP + Shikimate <=> ADP + Shikimate 3-phosphate (R02412, EC 2.7.1.71). Catalysed by shikimate kinase: aroK (BAV0073).
6. Shikimate 3-phosphate => 5-O-(1-Carboxyvinyl)-3-phosphoshikimate. Phosphoenolpyruvate + Shikimate 3-phosphate <=> Orthophosphate + 5-O-(1-Carboxyvinyl)-3-phosphoshikimate (R03460, EC 2.5.1.19). Catalysed by 3-phosphoshikimate 1-carboxyvinyltransferase: aroA (BAV1352).
7. 5-O-(1-Carboxyvinyl)-3-phosphoshikimate => Chorismate. 5-O-(1-Carboxyvinyl)-3-phosphoshikimate <=> Chorismate + Orthophosphate (R01714, EC 4.2.3.5). Catalysed by chorismate synthase: aroC (BAV2273).

[Reaction sequence 5]
1. Chorismate => Anthranilate. Chorismate + Ammonia <=> Anthranilate + Pyruvate + H2O (R00985, EC 4.1.3.27). Catalysed by anthranilate synthase component I: trpE (BAV3235); anthranilate synthase component II: trpG (BAV3154). Alternatively: Chorismate + L-Glutamine <=> Anthranilate + Pyruvate + L-Glutamate (R00986, EC 4.1.3.27). Catalysed by anthranilate synthase component I: trpE; anthranilate synthase component II: trpG.
2. Anthranilate => N-(5-Phospho-D-ribosyl)anthranilate. N-(5-Phospho-D-ribosyl)anthranilate + Diphosphate <=> Anthranilate + 5-Phospho-alpha-D-ribose 1-diphosphate (R01073, EC 2.4.2.18). Catalysed by anthranilate phosphoribosyltransferase: trpD (BAV3153).
3. N-(5-Phospho-D-ribosyl)anthranilate <=> 1-(2-Carboxyphenylamino)-1-deoxy-D-ribulose 5-phosphate (R03509, EC 5.3.1.24). Catalysed by phosphoribosylanthranilate isomerase: trpF (BAV2264).
4. 1-(2-Carboxyphenylamino)-1-deoxy-D-ribulose 5-phosphate => Indoleglycerol phosphate. 1-(2-Carboxyphenylamino)-1-deoxy-D-ribulose 5-phosphate <=> Indoleglycerol phosphate + CO2 + H2O (R03508, EC 4.1.1.48). Catalysed by indole-3-glycerol phosphate synthase: trpC (BAV3152).
5. Indoleglycerol phosphate => L-Tryptophan. L-Serine + Indoleglycerol phosphate <=> L-Tryptophan + D-Glyceraldehyde 3-phosphate + H2O (R02722, EC 4.2.1.20). Catalysed by tryptophan synthase alpha chain: trpA (BAV1103); tryptophan synthase beta chain: trpB (BAV1102).

[Reaction sequence 6]
1. L-Glutamate => N-Acetyl-L-glutamate. Acetyl-CoA + L-Glutamate <=> CoA + N-Acetyl-L-glutamate (R00259, EC 2.3.1.1). Catalysed by glutamate N-acetyltransferase / amino-acid N-acetyltransferase: argJ (BAV3036); amino-acid N-acetyltransferase: argA (BAV2242).
2. N-Acetyl-L-glutamate => N-Acetyl-L-glutamate 5-phosphate. ATP + N-Acetyl-L-glutamate <=> ADP + N-Acetyl-L-glutamate 5-phosphate (R02649, EC 2.7.2.8). Catalysed by acetylglutamate kinase: argB (BAV3167).
3. N-Acetyl-L-glutamate 5-phosphate => N-Acetyl-L-glutamate 5-semialdehyde. N-Acetyl-L-glutamate 5-semialdehyde + Orthophosphate + NADP+ <=> N-Acetyl-L-glutamate 5-phosphate + NADPH + H+ (R03443, EC 1.2.1.38). Catalysed by N-acetyl-gamma-glutamyl-phosphate reductase: argC (BAV0764), argC (BAV2968).
4. N-Acetyl-L-glutamate 5-semialdehyde => N-Acetylornithine. N-Acetylornithine + 2-Oxoglutarate <=> N-Acetyl-L-glutamate 5-semialdehyde + L-Glutamate (R02283, EC 2.6.1.11). Catalysed by acetylornithine/N-succinyldiaminopimelate aminotransferase: argD, argM.
5. N-Acetylornithine => L-Ornithine. N-Acetylornithine + H2O <=> Acetate + L-Ornithine (R00669, EC 3.5.1.16). Catalysed by acetylornithine deacetylase: BAV0460, argE (BAV1101). Alternatively: N-Acetylornithine + L-Glutamate <=> L-Ornithine + N-Acetyl-L-glutamate (R02282, EC 2.3.1.35). Catalysed by glutamate N-acetyltransferase / amino-acid N-acetyltransferase: argJ.

[Reaction sequence 7]
1. Glycerone phosphate <=> D-Glyceraldehyde 3-phosphate. D-Glyceraldehyde 3-phosphate <=> Glycerone phosphate (R01015, EC 5.3.1.1). Catalysed by triosephosphate isomerase (TIM): tpiA (BAV2659).
2. D-Glyceraldehyde 3-phosphate <=> 3-Phospho-D-glyceroyl phosphate. D-Glyceraldehyde 3-phosphate + Orthophosphate + NAD+ <=> 3-Phospho-D-glyceroyl phosphate + NADH + H+ (R01061, EC 1.2.1.12). Catalysed by glyceraldehyde 3-phosphate dehydrogenase (phosphorylating): gap (BAV0864).
3. 3-Phospho-D-glyceroyl phosphate <=> 3-Phospho-D-glycerate. ATP + 3-Phospho-D-glycerate <=> ADP + 3-Phospho-D-glyceroyl phosphate (R01512, EC 2.7.2.3). Catalysed by phosphoglycerate kinase: pgk (BAV0865).
4. 3-Phospho-D-glycerate <=> 2-Phospho-D-glycerate. 2-Phospho-D-glycerate <=> 3-Phospho-D-glycerate (R01518, EC 5.4.2.11). Catalysed by 2,3-bisphosphoglycerate-dependent phosphoglycerate mutase: gpmA (BAV0243); 2,3-bisphosphoglycerate-dependent phosphoglycerate mutase: gpmB (BAV0921).
5. 2-Phospho-D-glycerate <=> Phosphoenolpyruvate. 2-Phospho-D-glycerate <=> Phosphoenolpyruvate + H2O (R00658, EC 4.2.1.11). Catalysed by enolase 1/2/3: eno (BAV1166).
6. Phosphoenolpyruvate => Pyruvate. ATP + Pyruvate <=> ADP + Phosphoenolpyruvate (R00200, EC 2.7.1.40). Catalysed by pyruvate kinase: pykA (BAV0698).

[Reaction sequence 8]
1. L-Aspartate => 4-Phospho-L-aspartate. Reaction R00480 (ask), as in step 1 of reaction sequence 2.
2. 4-Phospho-L-aspartate => L-Aspartate 4-semialdehyde. Reaction R02291 (asd), as in step 2 of reaction sequence 2.
3. L-Aspartate 4-semialdehyde => L-Homoserine. L-Homoserine + NAD+ <=> L-Aspartate 4-semialdehyde + NADH + H+ (R01773, EC 1.1.1.3). Catalysed by homoserine dehydrogenase: hom (BAV2163). Alternatively: L-Homoserine + NADP+ <=> L-Aspartate 4-semialdehyde + NADPH + H+ (R01775, EC 1.1.1.3). Catalysed by homoserine dehydrogenase: hom.
4. L-Homoserine => O-Phospho-L-homoserine. ATP + L-Homoserine <=> ADP + O-Phospho-L-homoserine (R01771, EC 2.7.1.39). Catalysed by homoserine kinase type II: thrB (BAV2281).
5. O-Phospho-L-homoserine => L-Threonine. O-Phospho-L-homoserine + H2O <=> L-Threonine + Orthophosphate (R01466, EC 4.2.3.1). Catalysed by threonine synthase: thrC (BAV2162).

[Reaction sequence 9]
1. D-Fructose 6-phosphate + D-Glyceraldehyde 3-phosphate <=> D-Erythrose 4-phosphate + D-Xylulose 5-phosphate (R01067, EC 2.2.1.1). Catalysed by transketolase: tktA (BAV0863), BAV1248, BAV1249.
2. D-Erythrose 4-phosphate + D-Fructose 6-phosphate <=> Sedoheptulose 7-phosphate + D-Glyceraldehyde 3-phosphate. Sedoheptulose 7-phosphate + D-Glyceraldehyde 3-phosphate <=> D-Erythrose 4-phosphate + D-Fructose 6-phosphate (R08575, EC 2.2.1.2). Catalysed by transaldolase: talB (BAV0920).
3. Sedoheptulose 7-phosphate + D-Glyceraldehyde 3-phosphate <=> D-Ribose 5-phosphate + D-Xylulose 5-phosphate (R01641, EC 2.2.1.1). Catalysed by transketolase: tktA, BAV1248, BAV1249.
4. D-Xylulose 5-phosphate <=> D-Ribulose 5-phosphate. D-Ribulose 5-phosphate <=> D-Xylulose 5-phosphate (R01529, EC 5.1.3.1). Catalysed by ribulose-phosphate 3-epimerase: rpe (BAV3233).
5. D-Ribulose 5-phosphate <=> D-Ribose 5-phosphate. D-Ribose 5-phosphate <=> D-Ribulose 5-phosphate (R01056, EC 5.3.1.6). Catalysed by ribose 5-phosphate isomerase A: rpiA (BAV2246).

[Reaction sequence 10]
1. 3-Phospho-D-glycerate <=> 3-Phosphonooxypyruvate. 3-Phospho-D-glycerate + NAD+ <=> 3-Phosphonooxypyruvate + NADH + H+ (R01513, EC 1.1.1.95). Catalysed by D-3-phosphoglycerate dehydrogenase / 2-oxoglutarate reductase: serA (BAV3093).
2. 3-Phosphonooxypyruvate <=> O-Phospho-L-serine. O-Phospho-L-serine + 2-Oxoglutarate <=> 3-Phosphonooxypyruvate + L-Glutamate (R04173, EC 2.6.1.52). Catalysed by phosphoserine aminotransferase: serC (BAV1348).
3. O-Phospho-L-serine => L-Serine. O-Phospho-L-serine + H2O <=> L-Serine + Orthophosphate (R00582, EC 3.1.3.3). Catalysed by phosphoserine phosphatase: serB (BAV1062).

[Reaction sequence 11]
1. Chorismate <=> Prephenate (R01715, EC 5.4.99.5). Catalysed by chorismate mutase / prephenate dehydratase: pheA (BAV1349).
2. Prephenate => Phenylpyruvate. Prephenate <=> Phenylpyruvate + H2O + CO2 (R01373, EC 4.2.1.51). Catalysed by chorismate mutase / prephenate dehydratase: pheA.
3. Phenylpyruvate => L-Phenylalanine. L-Phenylalanine + 2-Oxoglutarate <=> Phenylpyruvate + L-Glutamate (R00694, EC 2.6.1.57, 2.6.1.9). Catalysed by histidinol-phosphate aminotransferase: hisC1, hisC2, hisC3; aromatic-amino-acid transaminase: tyrB (BAV1504).

[Reaction sequence 12]
1. Chorismate => Prephenate. Reaction R01715 (pheA), as in step 1 of reaction sequence 11.
2. Prephenate => 3-(4-Hydroxyphenyl)pyruvate. Prephenate + NAD+ <=> 3-(4-Hydroxyphenyl)pyruvate + CO2 + NADH + H+ (R01728, EC 1.3.1.12). Catalysed by prephenate dehydrogenase: tyrA (BAV1351).
3. 3-(4-Hydroxyphenyl)pyruvate => L-Tyrosine. L-Tyrosine + 2-Oxoglutarate <=> 3-(4-Hydroxyphenyl)pyruvate + L-Glutamate (R00734, EC 2.6.1.57, 2.6.1.9). Catalysed by histidinol-phosphate aminotransferase: hisC1, hisC2, hisC3; aromatic-amino-acid transaminase: tyrB.

[Reaction sequence 13]
1. Oxaloacetate + Acetyl-CoA => Citrate. Citrate + CoA <=> Acetyl-CoA + H2O + Oxaloacetate (R00351, EC 2.3.3.1, 2.3.3.5). Catalysed by citrate synthase: gltA (BAV1187); 2-methylcitrate synthase: prpC (BAV1178).
2. Citrate => Isocitrate. Citrate <=> cis-Aconitate + H2O (R01325, EC 4.2.1.3). Catalysed by aconitate hydratase: acnA1 (BAV0625), acnA2 (BAV1017), acnA3 (BAV2514); aconitate hydratase 2 / 2-methylisocitrate dehydratase: acnB (BAV2509). Then: Isocitrate <=> cis-Aconitate + H2O (R01900, EC 4.2.1.3). Catalysed by aconitate hydratase: acnA1, acnA2, acnA3; aconitate hydratase 2 / 2-methylisocitrate dehydratase: acnB. Alternatively: Citrate <=> Isocitrate (R01324, EC 4.2.1.3). Catalysed by aconitate hydratase: acnA1, acnA2, acnA3; aconitate hydratase 2 / 2-methylisocitrate dehydratase: acnB.
3. Isocitrate => 2-Oxoglutarate. Isocitrate + NADP+ <=> Oxalosuccinate + NADPH + H+ (R01899, EC 1.1.1.42). Catalysed by isocitrate dehydrogenase: icd (BAV1860), icd (BAV2709). Then: Oxalosuccinate <=> 2-Oxoglutarate + CO2 (R00268, EC 1.1.1.42). Catalysed by isocitrate dehydrogenase: icd. Alternatively: Isocitrate + NADP+ <=> 2-Oxoglutarate + CO2 + NADPH + H+ (R00267, EC 1.1.1.42). Catalysed by isocitrate dehydrogenase: icd.

[Reaction sequence 14]
1. L-Glutamate => L-Glutamyl 5-phosphate. ATP + L-Glutamate <=> ADP + L-Glutamyl 5-phosphate (R00239, EC 2.7.2.11). Catalysed by glutamate 5-kinase: proB (BAV0256).
2. L-Glutamyl 5-phosphate => L-Glutamate 5-semialdehyde. L-Glutamate 5-semialdehyde + Orthophosphate + NADP+ <=> L-Glutamyl 5-phosphate + NADPH + H+ (R03313, EC 1.2.1.41). Catalysed by glutamate-5-semialdehyde dehydrogenase: proA (BAV2495).
3. L-Glutamate 5-semialdehyde => (S)-1-Pyrroline-5-carboxylate. L-Glutamate 5-semialdehyde <=> (S)-1-Pyrroline-5-carboxylate + H2O (R03314). Non-enzymatic.
4. (S)-1-Pyrroline-5-carboxylate => L-Proline. L-Proline + NADP+ <=> (S)-1-Pyrroline-5-carboxylate + NADPH + H+ (R01251, EC 1.5.1.2). Catalysed by pyrroline-5-carboxylate reductase: proC (BAV1898).

[Reaction sequence 15]
1. Carbamoyl phosphate + L-Ornithine => L-Citrulline. Carbamoyl phosphate + L-Ornithine <=> Orthophosphate + L-Citrulline (R01398, EC 2.1.3.3). Catalysed by ornithine carbamoyltransferase: argF (BAV2112).
2. L-Citrulline + L-Aspartate => N-(L-Arginino)succinate. ATP + L-Citrulline + L-Aspartate <=> AMP + Diphosphate + N-(L-Arginino)succinate (R01954, EC 6.3.4.5). Catalysed by argininosuccinate synthase: argG (BAV2113).
3. N-(L-Arginino)succinate => L-Arginine + Fumarate. N-(L-Arginino)succinate <=> Fumarate + L-Arginine (R01086, EC 4.3.2.1). Catalysed by argininosuccinate lyase: argH (BAV1635).

[Reaction sequence 16 (genes listed for only part of it)]
1. L-Aspartate => 4-Phospho-L-aspartate. Reaction R00480 (ask), as in step 1 of reaction sequence 2.
2. 4-Phospho-L-aspartate => L-Aspartate 4-semialdehyde. Reaction R02291 (asd), as in step 2 of reaction sequence 2.
3. L-Aspartate 4-semialdehyde => L-Homoserine. Reaction R01773 (hom), as in step 3 of reaction sequence 8. Alternatively: Reaction R01775 (hom), as in step 3 of reaction sequence 8.
4. L-Homoserine => O-Succinyl-L-homoserine. Succinyl-CoA + L-Homoserine <=> CoA + O-Succinyl-L-homoserine (R01777, EC 2.3.1.46). Catalysed by homoserine O-acetyltransferase/O-succinyltransferase: metX (BAV3187).
5. O-Succinyl-L-homoserine => L-Cystathionine. Reaction R03260. No gene is listed for this step.
6. From the product of step 3: L-Homoserine => O-Phospho-L-homoserine. Reaction R01771 (thrB), as in step 4 of reaction sequence 8.
7. O-Phospho-L-homoserine => L-Cystathionine. Reaction R13363. No gene is listed for this step.
8. L-Cystathionine => L-Homocysteine. L-Cystathionine + H2O <=> L-Homocysteine + Ammonia + Pyruvate (R01286, EC 4.4.1.13). Catalysed by cysteine-S-conjugate beta-lyase: metC (BAV3365).
9. L-Homocysteine => L-Methionine. 5-Methyltetrahydrofolate + L-Homocysteine <=> Tetrahydrofolate + L-Methionine (R00946, EC 2.1.1.13). Catalysed by 5-methyltetrahydrofolate--homocysteine methyltransferase: metH (BAV3066). Alternatively: 5-Methyltetrahydropteroyltri-L-glutamate + L-Homocysteine <=> Tetrahydropteroyltri-L-glutamate + L-Methionine (R04405, EC 2.1.1.14). Catalysed by 5-methyltetrahydropteroyltriglutamate--homocysteine methyltransferase: metE (BAV1594), metE (BAV2306).

[Reaction sequence 17 (genes listed for only part of it)]
1. Pyruvate => (R)-2-Methylmalate. Reaction R07399. No gene is listed for this step.
2. (R)-2-Methylmalate => 2-Methylmaleate. (R)-2-Methylmalate <=> 2-Methylmaleate + H2O (R03896, EC 4.2.1.35). Catalysed by 3-isopropylmalate/(R)-2-methylmalate dehydratase large subunit: leuC1 (BAV0951), leuC2 (BAV2270); 3-isopropylmalate/(R)-2-methylmalate dehydratase small subunit: leuD1 (BAV0952), leuD2 (BAV2269).
3. 2-Methylmaleate => D-erythro-3-Methylmalate. 2-Methylmaleate + H2O <=> D-erythro-3-Methylmalate (R03898, EC 4.2.1.35). Catalysed by 3-isopropylmalate/(R)-2-methylmalate dehydratase large subunit: leuC1, leuC2; 3-isopropylmalate/(R)-2-methylmalate dehydratase small subunit: leuD1, leuD2.
4. D-erythro-3-Methylmalate => 2-Oxobutanoate. 2-Oxobutanoate + CO2 + NADH + H+ <=> D-erythro-3-Methylmalate + NAD+ (R00994, EC 1.1.1.85). Catalysed by 3-isopropylmalate dehydrogenase: leuB (BAV2268).

[Further reactions]
  N-Acetyl-L-citrulline => L-Citrulline. N-Acetyl-L-citrulline + H2O <=> Acetate + L-Citrulline (R09107, EC 3.5.1.16). Catalysed by acetylornithine deacetylase: BAV0460, argE.
  L-Threonine => 2-Oxobutanoate. L-Threonine <=> 2-Oxobutanoate + Ammonia (R00996, EC 4.3.1.19). Catalysed by threonine dehydratase: tdcB (BAV2664), ilvA (BAV3102).
  L-Methionine => S-Adenosyl-L-methionine. Orthophosphate + Diphosphate + S-Adenosyl-L-methionine <=> ATP + L-Methionine + H2O (R00177, EC 2.5.1.6). Catalysed by S-adenosylmethionine synthetase: metK (BAV0158).
  S-Adenosyl-L-homocysteine => S-Ribosyl-L-homocysteine. S-Adenosyl-L-homocysteine + H2O <=> S-Ribosyl-L-homocysteine + Adenine (R00194, EC 3.2.2.9). Catalysed by adenosylhomocysteine nucleosidase: mtn (BAV0173).
  D-Fructose 1,6-bisphosphate <=> D-Glyceraldehyde 3-phosphate. D-Fructose 1,6-bisphosphate <=> Glycerone phosphate + D-Glyceraldehyde 3-phosphate (R01068, EC 4.1.2.13). Catalysed by fructose-bisphosphate aldolase, class II: fba (BAV0889).
  Prephenate => L-Arogenate. Oxaloacetate + L-Arogenate <=> L-Aspartate + Prephenate (R01731, EC 2.6.1.57). Catalysed by aromatic-amino-acid transaminase: tyrB.
  L-Arogenate => L-Phenylalanine. L-Arogenate <=> L-Phenylalanine + H2O + CO2 (R00691, EC 4.2.1.51). Catalysed by chorismate mutase / prephenate dehydratase: pheA.
  L-Serine => O-Acetyl-L-serine. L-Serine + Acetyl-CoA <=> O-Acetyl-L-serine + CoA (R00586, EC 2.3.1.30). Catalysed by serine O-acetyltransferase: srpH (BAV2552).
  D-Ribose 5-phosphate => 5-Phospho-alpha-D-ribose 1-diphosphate. ATP + D-Ribose 5-phosphate <=> AMP + 5-Phospho-alpha-D-ribose 1-diphosphate (R01049, EC 2.7.6.1). Catalysed by ribose-phosphate pyrophosphokinase: prs (BAV0537).
  L-Aspartate 4-semialdehyde => L-2,4-Diaminobutanoate. L-Glutamate + L-Aspartate 4-semialdehyde <=> 2-Oxoglutarate + L-2,4-Diaminobutanoate (R06977, EC 2.6.1.76). Catalysed by diaminobutyrate-2-oxoglutarate transaminase: ectB (BAV2373).
  3-Methyl-2-oxobutanoic acid => alpha-Isopropylmalate. alpha-Isopropylmalate + CoA <=> Acetyl-CoA + 3-Methyl-2-oxobutanoic acid + H2O (R01213, EC 2.3.3.13). Catalysed by 2-isopropylmalate synthase: leuA1 (BAV1174), leuA2 (BAV3351).
  alpha-Isopropylmalate => (2R,3S)-3-Isopropylmalate. (2R,3S)-3-Isopropylmalate <=> alpha-Isopropylmalate (R10170, EC 4.2.1.33). Catalysed by 3-isopropylmalate/(R)-2-methylmalate dehydratase large subunit: leuC1, leuC2; 3-isopropylmalate/(R)-2-methylmalate dehydratase small subunit: leuD1, leuD2.
  (2R,3S)-3-Isopropylmalate => 4-Methyl-2-oxopentanoate. (2R,3S)-3-Isopropylmalate + NAD+ <=> 4-Methyl-2-oxopentanoate + CO2 + NADH + H+ (R10052, EC 1.1.1.85). Catalysed by 3-isopropylmalate dehydrogenase: leuB.
  L-Aspartate => L-Asparagine. ATP + L-Aspartate + L-Glutamine + H2O <=> AMP + Diphosphate + L-Asparagine + L-Glutamate (R00578, EC 6.3.5.4). Catalysed by asparagine synthase (glutamine-hydrolysing): wbpS (BAV0515).
  L-Glutamate => L-Glutamine. ATP + L-Glutamate + Ammonia <=> ADP + Orthophosphate + L-Glutamine (R00253, EC 6.3.1.2). Catalysed by glutamine synthetase: glnA (BAV1931).
  L-Glutamine => L-Glutamate. 2 L-Glutamate + NADP+ <=> L-Glutamine + 2-Oxoglutarate + NADPH + H+ (R00114, EC 1.4.1.13). Catalysed by glutamate synthase (NADPH) large chain: gltB (BAV3291); glutamate synthase (NADPH) small chain: gltD (BAV3292).
  L-Threonine <=> Glycine. L-Threonine <=> Glycine + Acetaldehyde (R00751, EC 4.1.2.48). Catalysed by threonine aldolase: ltaE (BAV1150).
  Glycine <=> L-Serine. 5,10-Methylenetetrahydrofolate + Glycine + H2O <=> Tetrahydrofolate + L-Serine (R00945, EC 2.1.2.1). Catalysed by glycine hydroxymethyltransferase: glyA (BAV2961).
  L-Serine => Pyruvate. L-Serine <=> Pyruvate + Ammonia (R00220, EC 4.3.1.17, 4.3.1.19). Catalysed by L-serine dehydratase: tdcG (BAV2384); threonine dehydratase: tdcB, ilvA.
  L-Ornithine => L-Proline. L-Ornithine <=> L-Proline + Ammonia (R00671, EC 4.3.1.12). Catalysed by ornithine cyclodeaminase: arcB (BAV0458).
  (S)-1-Pyrroline-5-carboxylate => L-Proline. L-Proline + NAD+ <=> (S)-1-Pyrroline-5-carboxylate + NADH + H+ (R01248, EC 1.5.1.2). Catalysed by pyrroline-5-carboxylate reductase: proC.
  O-Acetyl-L-serine => S-Sulfo-L-cysteine. O-Acetyl-L-serine + Thiosulfate <=> S-Sulfo-L-cysteine + Acetate (R03132, EC 2.5.1.144). Catalysed by S-sulfo-L-cysteine synthase (O-acetyl-L-serine-dependent): cysM (BAV1361).
  L-Histidinol => L-Histidine. L-Histidinol + 2 NAD+ + H2O <=> L-Histidine + 2 NADH + 2 H+ (R01158, EC 1.1.1.23). Catalysed by histidinol dehydrogenase: hisD.
  L-Leucine <=> 4-Methyl-2-oxopentanoate. L-Leucine + 2-Oxoglutarate <=> 4-Methyl-2-oxopentanoate + L-Glutamate (R01090, EC 2.6.1.42). Catalysed by branched-chain amino acid aminotransferase: ilvE.

The pathway described above: Biosynthesis of amino acids - Bordetella avium
KEGG pathway bav01230
Class: Pathway map

[Modules complete in this genome]
  Valine/isoleucine biosynthesis, pyruvate => valine / 2-oxobutanoate => isoleucine (M00019)
  Serine biosynthesis, glycerate-3P => serine (M00020)
  Shikimate pathway, phosphoenolpyruvate + erythrose-4P => chorismate (M00022)
  Tryptophan biosynthesis, chorismate => tryptophan (M00023)
  Phenylalanine biosynthesis, chorismate => phenylpyruvate => phenylalanine (M00024)
  Tyrosine biosynthesis, chorismate => HPP => tyrosine (M00025)
  Histidine biosynthesis, PRPP => histidine (M00026)
  Ornithine biosynthesis, glutamate => ornithine (M00028)
  Ectoine biosynthesis, aspartate => ectoine (M00033)
  Citrate cycle, first carbon oxidation, oxaloacetate => 2-oxoglutarate (M00010)
  Glycolysis, core module involving three-carbon compounds (M00002)
  PRPP biosynthesis, ribose-5P => PRPP (M00005)
  Pentose phosphate pathway, non-oxidative phase, fructose-6P => ribose-5P (M00007)
  Proline biosynthesis, glutamate => proline (M00015)
  Lysine biosynthesis, succinyl-DAP pathway, aspartate => lysine (M00016)
  Threonine biosynthesis, aspartate => homoserine => threonine (M00018)
  Isoleucine biosynthesis, threonine => 2-oxobutanoate => isoleucine (M00570)
  Leucine biosynthesis, 2-oxoisovalerate => 2-oxoisocaproate (M00432)
  Arginine biosynthesis, ornithine => arginine (M00844)
